# Pyruvate metabolism - Cycloclasticus sp. PY97N
KEGG pathway cyy00620
Organism: Cycloclasticus sp. PY97N (Prokaryotes > Bacteria > other Gammaproteobacteria > Cycloclasticus)
The steps and any description are KEGG's general ones. This genome's genes are matched to them by orthology.
Only part of this genome's gene assignments is listed here.
Class: Metabolism > Carbohydrate metabolism

[Pyruvate oxidation, pyruvate => acetyl-CoA (module M00307, complete in this genome)]
(1) Pyruvate + Thiamin diphosphate => 2-(alpha-Hydroxyethyl)thiamine diphosphate. Pyruvate + Thiamin diphosphate <=> 2-(alpha-Hydroxyethyl)thiamine diphosphate + CO2 (R00014, EC 1.2.4.1). Catalysed by pyruvate dehydrogenase E1 component: aceE (CPC19_03285).
(2) 2-(alpha-Hydroxyethyl)thiamine diphosphate + Enzyme N6-(lipoyl)lysine <=> [Dihydrolipoyllysine-residue acetyltransferase] S-acetyldihydrolipoyllysine + Thiamin diphosphate (R03270, EC 1.2.4.1). Catalysed by pyruvate dehydrogenase E1 component: aceE.
(3) [Dihydrolipoyllysine-residue acetyltransferase] S-acetyldihydrolipoyllysine <=> Acetyl-CoA + Enzyme N6-(dihydrolipoyl)lysine. Acetyl-CoA + Enzyme N6-(dihydrolipoyl)lysine <=> CoA + [Dihydrolipoyllysine-residue acetyltransferase] S-acetyldihydrolipoyllysine (R02569, EC 2.3.1.12). Catalysed by pyruvate dehydrogenase E2 component (dihydrolipoyllysine-residue acetyltransferase): aceF (CPC19_03290).
  Alternative to steps 1-3: Pyruvate => Acetyl-CoA. Pyruvate + CoA + NAD+ <=> Acetyl-CoA + CO2 + NADH + H+ (R00209, EC 1.2.1.104). Catalysed by pyruvate dehydrogenase E1 component: aceE; dihydrolipoyl dehydrogenase: lpdA (CPC19_03295), lpdA (CPC19_05700); pyruvate dehydrogenase E2 component (dihydrolipoyllysine-residue acetyltransferase): aceF.
(4) Enzyme N6-(dihydrolipoyl)lysine <=> Enzyme N6-(lipoyl)lysine. Enzyme N6-(dihydrolipoyl)lysine + NAD+ <=> Enzyme N6-(lipoyl)lysine + NADH + H+ (R07618, EC 1.8.1.4). Catalysed by dihydrolipoyl dehydrogenase: lpdA.

[Further reactions]
  Pyruvate <=> Phosphoenolpyruvate. ATP + Pyruvate + H2O <=> AMP + Phosphoenolpyruvate + Orthophosphate (R00199, EC 2.7.9.2). Catalysed by pyruvate, water dikinase: CPC19_05295.
  Phosphoenolpyruvate => Pyruvate. ATP + Pyruvate <=> ADP + Phosphoenolpyruvate (R00200, EC 2.7.1.40). Catalysed by pyruvate kinase: pyk (CPC19_08990).
  Acetate <=> Acetyl-CoA. ATP + Acetate + CoA <=> ADP + Acetyl-CoA + Orthophosphate (R00229, EC 6.2.1.13). Catalysed by acetate---CoA ligase (ADP-forming): CPC19_06480.
  Acetate <=> Acetyl adenylate. ATP + Acetate <=> Diphosphate + Acetyl adenylate (R00316, EC 6.2.1.1). Catalysed by acetyl-CoA synthetase: CPC19_05130, acs (CPC19_10265).
  Acetyl adenylate <=> Acetyl-CoA. Acetyl adenylate + CoA <=> AMP + Acetyl-CoA (R00236, EC 6.2.1.1). Catalysed by acetyl-CoA synthetase: CPC19_05130, acs.
  Acetyl-CoA => Acetoacetyl-CoA. 2 Acetyl-CoA <=> CoA + Acetoacetyl-CoA (R00238, EC 2.3.1.9). Catalysed by acetyl-CoA C-acetyltransferase: CPC19_06440, CPC19_10990.
  Acetyl-CoA => (S)-Malate. (S)-Malate + CoA <=> Acetyl-CoA + H2O + Glyoxylate (R00472, EC 2.3.3.9). Catalysed by malate synthase: CPC19_06770.
  Acetyl-CoA => Malonyl-CoA. ATP + Acetyl-CoA + HCO3- <=> ADP + Orthophosphate + Malonyl-CoA (R00742, EC 6.4.1.2). Catalysed by acetyl-CoA carboxylase, biotin carboxylase subunit: accC (CPC19_03545); acetyl-CoA carboxylase carboxyl transferase subunit alpha: CPC19_07575; acetyl-CoA carboxylase carboxyl transferase subunit beta: CPC19_07285; acetyl-CoA carboxylase biotin carboxyl carrier protein: accB (CPC19_03550).
  Oxaloacetate <=> Phosphoenolpyruvate. ATP + Oxaloacetate <=> ADP + Phosphoenolpyruvate + CO2 (R00341, EC 4.1.1.49). Catalysed by phosphoenolpyruvate carboxykinase (ATP): pckA (CPC19_05610).
  Phosphoenolpyruvate => Pyruvate. Nucleoside triphosphate + Pyruvate <=> NDP + Phosphoenolpyruvate (R02320, EC 2.7.1.40). Catalysed by pyruvate kinase: pyk.
  Oxaloacetate => Pyruvate. Oxaloacetate + 2 Sodium cation <=> Pyruvate + CO2 + 2 Sodium cation (R12212, EC 7.2.4.2). Catalysed by oxaloacetate decarboxylase (Na+ extruding) subunit alpha: oadA (CPC19_09080).
  Acetaldehyde <=> Acetyl-CoA. Acetaldehyde + CoA + NAD+ <=> Acetyl-CoA + NADH + H+ (R00228, EC 1.2.1.10). Catalysed by acetaldehyde/propanal dehydrogenase: CPC19_05400, CPC19_10510.
  Ethanol <=> Acetaldehyde. Ethanol + 2 Ferricytochrome c <=> 2 Ferrocytochrome c + Acetaldehyde + 2 H+ (R05198, EC 1.1.2.8). Catalysed by alcohol dehydrogenase (cytochrome c): CPC19_01620.

[Modules complete in this genome]
  Pyruvate oxidation, pyruvate => acetyl-CoA (M00307)
